SRR9275076.asm1 (Gibbons-Lab/2021_microbiome_course_data): Inositol phosphate metabolism
Organism: an organism or community that the file does not name
3 reactions and 2 genes.
The model file names no subsystems; reactions are grouped by the subsystem or pathway that their identifiers have in BiGG, VMH, KEGG or MetaCyc, so a group may be only a fragment of its pathway.

1. Myo Inositol 1 phosphate synthase (MI1PS), EC 5.5.1.4
   D-Glucose 6-phosphate → 1D-myo-Inositol 1-phosphate  (cytosol)
   Genes: k141_37_192

2. 1D-myo-inositol-3-phosphate lyase (isomerizing) (MI3PS), EC 5.5.1.4
   D-Glucose 6-phosphate ⇌ 1D-myo-Inositol 3-phosphate  (cytosol)
   Genes: k141_37_192

3. 1D-myo-Inositol 3-phosphate phosphohydrolase (MI3PP), EC 3.1.3.25
   H2O + 1D-myo-Inositol 3-phosphate → Myo-Inositol + Phosphate  (cytosol)
   Genes: k141_11_79

Genes: k141_37_192, k141_11_79